Tyrosine metabolism in Escherichia coli P0298942 11
Subsystem of AGORA2 Escherichia coli P0298942 11, a genome-scale metabolic model of Escherichia coli P0298942 11, version 2.01. It holds 16 reactions and 16 genes.

1. 3-Hydroxyphenylacetate,NADH:oxygen oxidoreductase (3-hydroxylating) (3HPHACOX), EC 1.14.13.3
   3-Hydroxyphenylacetate + H+ + NADH + O2 → (3,4-dihydroxyphenyl)acetate + H2O + NAD+  (cytosol)
   Genes: ECP029894211_RS00430

2. 3,4-dihydroxyphenylacetate 2,3-dioxygenase (DHPDO), EC 1.13.11.15
   (3,4-dihydroxyphenyl)acetate + O2 → 5-Carboxymethyl-2-hydroxymuconate semialdehyde + H+  (cytosol)
   Genes: ECP029894211_RS00400

3. 4 carboxy 2 hydroxymuconate 6 semialdehyde dehydrogenase (4C2HM6SADH), EC 1.1.1.312
   5-Carboxymethyl-2-hydroxymuconate semialdehyde + H2O + NAD+ → 5-Carboxymethyl-2-hydroxymuconate + 2 H+ + NADH  (cytosol)
   Genes: ECP029894211_RS00395

4. 5 carboxymethyl 2 hydroxymuconate delta isomerase (5CM2HMUDI), EC 5.3.3.10
   5-Carboxymethyl-2-hydroxymuconate ⇌ 5-Carboxy-2-oxohept-3-enedioate  (cytosol)
   Genes: ECP029894211_RS00405

5. 5 carboxy 2 oxohept 3 enedioate decarboxylation (5C2O3EDDC), EC 4.1.1.68
   5-Carboxy-2-oxohept-3-enedioate + H+ → 2-Hydroxyhepta-2-4-dienedioate + CO2  (cytosol)
   Genes: ECP029894211_RS00390

6. 2-hydroxyhepta-2,4-diene-1,7-dioate isomerase (HHDDI), EC 4.1.1.68
   2-Hydroxyhepta-2-4-dienedioate ⇌ 2-Oxohept-3-ene-1,7-dioate  (cytosol)
   Genes: ECP029894211_RS00390

7. 2-oxo-hept-3-ene-1,7-dioate hydratase (OHEDH), EC 4.2.1.-
   2-Oxohept-3-ene-1,7-dioate + H2O → 2,4-Dihydroxyhept-2-enedioate  (cytosol)
   Genes: ECP029894211_RS00410

8. 2,4-dihydroxyhept-2-ene-1,7-dioic acid aldolase (DHEDAA), EC 4.1.2.52
   2,4-Dihydroxyhept-2-enedioate → Pyruvate + Succinic semialdehyde  (cytosol)
   Genes: ECP029894211_RS00415

9. 4-hydroxyphenylacetate,nadh[c]:oxygen oxidoreductase (3-hydroxylating) (4HP34DHPD), EC 1.14.13.3
   4-hydroxyphenylacetate + H+ + NADH + O2 → (3,4-dihydroxyphenyl)acetate + H2O + NAD+  (cytosol)
   Genes: ECP029894211_RS00430

10. Arogenate dehydrogenase (NAD+) (L_AROND), EC 1.3.1.43
   L-Arogenate + NAD+ ⇌ CO2 + NADH + L-tyrosine  (cytosol)
   Genes: 1116148.3.3145_10_23.peg

11. 2-iminoacetate synthase (2IMZS)
   S-Adenosyl-L-methionine + NADPH + L-tyrosine ⇌ 5-Deoxyadenosine + H+ + Iminoglycine + L-methionine + NADP+ + p-Cresol  (cytosol)
   Genes: 1116148.3.4705.peg

12. Tyrosine Transaminase (TYRTA), EC 2.6.1.1, 2.6.1.5, 2.6.1.57, 2.6.1.9
   2-Oxoglutarate + L-tyrosine ⇌ 3-(4-hydroxyphenyl)pyruvate + L-glutamate  (cytosol)
   Genes: 1116148.3.1365_21.peg or 1116148.3.2554_20.peg or 1116148.3.4779_16.peg or 1116148.3.5129_21.peg

13. 4-Hydroxyphenylpyruvate:Oxygen Oxidoreductase (34HPPOR), EC 1.13.11.27
   3-(4-hydroxyphenyl)pyruvate + O2 → CO2 + homogentisate  (cytosol)
   Genes: ECP029894211_RS01135

14. prephenate dehydrogenase (PPND), EC 1.3.1.12
   NAD+ + Prephenate → 3-(4-hydroxyphenyl)pyruvate + CO2 + NADH  (cytosol)
   Genes: 1116148.3.3145_10_23.peg

15. PrephenateNADP+ oxidoreductase(decarboxylating) (PPND2), EC 1.3.1.13
   NADP+ + Prephenate → 3-(4-hydroxyphenyl)pyruvate + CO2 + NADPH  (cytosol)
   Genes: ECP029894211_RS09440

16. Tyramine:Oxygen Oxidoreductase (Deaminating) (Flavin-Containing) (Cytosol) (TYROXDAc), EC 1.4.3.21, 1.4.3.4, 1.4.9.2, 1.4.99.4
   H2O + O2 + Tyramine → (4-hydroxyphenyl)acetaldehyde + Hydrogen peroxide + Ammonium  (cytosol)
   Genes: ECP029894211_RS15205